892 (emmaatlls/git_repository_emma): Alternate Carbon and Nitrogen source, Hydroxy proline metabolism
Organism: an organism or community that the file does not name
3 reactions and 2 genes.
The model file names no subsystems; reactions are grouped by the subsystem or pathway that their identifiers have in BiGG, VMH, KEGG or MetaCyc, so a group may be only a fragment of its pathway.

1. 4 hydroxyproline epimerase
   Trans 4 Hydroxy L proline ⇌ Cis 4 Hydroxy D proline  (cytosol)

2. Cis 4 hydroxy D proline oxidase
   Cis 4 Hydroxy D proline + 2 Ferricytochrome c C42H52FeN8O6S2 → 1 pyrroline 4 hydroxy 2 carboxylate + 2 Ferrocytochrome c C42H53FeN8O6S2 + H+  (cytosol)
   Genes: OIDAAP_05501

3. 1 Pyrroline 4 hydroxy 2 carboxylate aminohydrolase  decyclizing
   1 pyrroline 4 hydroxy 2 carboxylate + H2O + H+ → 2 5 Dioxopentanoate + Ammonium  (cytosol)
   Genes: OIDAAP_01705

Genes: OIDAAP_01705, OIDAAP_05501